Cardiolipin Biosynthesis CL(15:0/15:1(11Z)/15:1(9Z)/23:1(9Z)) (SMP0010646, PW011504)

Organism: Saccharomyces cerevisiae
Category: Metabolic

Summary:
The biosynthesis of cardiolipin (CL) begins in the endoplasmic reticulum. Glycerone phosphate interacts with an NADPH resulting in the release of NADP and glycerol 3-phosphate. Glycerol 3-phosphate reacts with glycerol-3-phosphate O-acyltransferase resulting in the release of 1-acyl-sn-glycerol 3-phosphate (lysophosphatidic acid or LysoPA). The resulting compound reacts with an acyl-CoA via lysophosphatidate acyltransferase, resulting in the release of a phosphatidic acid (PA or 1,2-diacyl-sn-glycerol 3-phosphate). Phosphatidic acid is transported to the mitochondrial outer membrane. Once in, it gets transported into the mitochondrial inner membrane. The phosphatidic acid reacts with cytidine triphosphate through a phosphatidate cytidyltransferase resulting in the release of a CDP-diacylglycerol (CDP-DG). The resulting compound reacts with a glycerol 3-phosphate through a CDP-diacylglycerol-glycerol-3-phosphate 3-phosphatidyltransferase resulting in the release of cytidine monophosphate and phosphatidylglycerophosphate (PGP). PGP reacts with phosphatidylglycerophosphatase GEP4 resulting in the release of phosphatidylglycerol (PG). PG reacts with a CDP-DG through a cardiolipin synthase resulting in the release of CL and cytidine monophosphate. Cardiolipin remodelling begins with the removal of an acyl chain to form 1-monolysocardiolipin (1-MLCL) via the lipase Cld1p. This is followed by the enzyme Taz1p transferring an acyl chain from a phospholipid (e.g. phosphatidylcholine) to reform cardiolipin.

Proteins:
Glycerol-3-phosphate O-acyltransferase 2 (GPT2, P36148); Glycerol-3-phosphate O-acyltransferase 1 (SCT1, P32784); acyl-CoA:lyso-phospholipid acyltransferase (ALE1, Q08548); Probable 1-acyl-sn-glycerol-3-phosphate acyltransferase (SLC1, P33333); Lipase 4 (TGL4, P36165); Lysophosphatidic acid:oleoyl-CoA acyltransferase 1 (LOA1, Q06508); Lipase 5 (TGL5, Q12043); CDP-diacylglycerol--glycerol-3-phosphate 3-phosphatidyltransferase (PGS1, P25578); Phosphatidate cytidylyltransferase, mitochondrial (TAM41, P53230); Phosphatidylglycerophosphatase GEP4, mitochondrial (GEP4, P38812); Protein UPS1, mitochondrial (UPS1, Q05776); Mitochondrial distribution and morphology protein 34 (MDM34, P53083); Phosphatidate cytidylyltransferase (CDS1, P38221); Mitochondrial distribution and morphology protein 35 (MDM35, O60200); Maintenance of mitochondrial morphology protein 1 (MMM1, P41800); Mitochondrial distribution and morphology protein 10 (MDM10, P18409); Mitochondrial distribution and morphology protein 12 (MDM12, Q92328); Cardiolipin synthase (CMP-forming) (CRD1, Q07560); lipase Cldp1 (CENPK1137D_3078, N1P9W4); transacylase Taz1p (CENPK1137D_1833, N1NWI7)

Metabolites:
(2E)-Hexadecenoyl-CoA; 1-MLCL(0:0/16:0/16:0/16:0); 1-palmitoylglycerol 3-phosphate; 2-MLCL(16:0/16:0/16:0/0:0); CDP-DG(15:0/15:1(11Z)); CDP-DG(15:1(9Z)/23:1(9Z)); CL(15:0/15:1(11Z)/15:1(9Z)/23:1(9Z)); Coenzyme A; Cytidine monophosphate; Cytidine triphosphate; Glycerol 3-phosphate; Glycerone phosphate; Hydrogen Ion; NADP; NADPH; PA(15:0/15:1(11Z)); PG(15:0/15:1(11Z)); PGP(15:0/15:1(11Z)); Palmityl-CoA; Phosphate; Pyrophosphate; Water

Reactions:
1. Hydrogen Ion + Glycerone phosphate + NADPH => NADP + Glycerol 3-phosphate
2. (2E)-Hexadecenoyl-CoA + Glycerol 3-phosphate => Coenzyme A + 1-palmitoylglycerol 3-phosphate; catalyst: Glycerol-3-phosphate O-acyltransferase (GPT2, SCT1)
3. Palmityl-CoA + 1-palmitoylglycerol 3-phosphate => Coenzyme A + PA(15:0/15:1(11Z)); catalyst: oleoyl-CoA: lysophosphatidate acyltransferase (LOA1, ALE1, TGL4, SLC1, TGL5)
4. Transport: PA(15:0/15:1(11Z)) [Mitochondrial Outer Membrane] => PA(15:0/15:1(11Z)) [Inner Membrane]; transporter: Ups1/Mdm35p heterodimer (UPS1, MDM35)
5. Transport: PA(15:0/15:1(11Z)) [Endoplasmic Reticulum] => PA(15:0/15:1(11Z)) [Mitochondrial Outer Membrane]; transporter: ERMES COMPLEX (MMM1, MDM12, MDM10, MDM34)
6. PA(15:0/15:1(11Z)) + Cytidine triphosphate + Hydrogen Ion => CDP-DG(15:0/15:1(11Z)) + Pyrophosphate; catalyst: Phosphatidate cytidylyltransferase (CDS1, TAM41); EC 2.7.7.41
7. CDP-DG(15:0/15:1(11Z)) + Glycerol 3-phosphate => Cytidine monophosphate + Hydrogen Ion + PGP(15:0/15:1(11Z)); catalyst: CDP-diacylglycerol--glycerol-3-phosphate 3-phosphatidyltransferase (PGS1); EC 2.7.8.5
8. Water + PGP(15:0/15:1(11Z)) => PG(15:0/15:1(11Z)) + Phosphate; catalyst: Phosphatidylglycerophosphatase GEP4, mitochondrial (GEP4); EC 3.1.3.27
9. PG(15:0/15:1(11Z)) + CDP-DG(15:1(9Z)/23:1(9Z)) => Cytidine monophosphate + Hydrogen Ion + CL(15:0/15:1(11Z)/15:1(9Z)/23:1(9Z)); catalyst: Cardiolipin synthase (CMP-forming) (CRD1); EC 2.7.8.41
10. CL(15:0/15:1(11Z)/15:1(9Z)/23:1(9Z)) => CL(15:0/15:1(11Z)/15:1(9Z)/23:1(9Z)) (the change is not specified)
11. CL(15:0/15:1(11Z)/15:1(9Z)/23:1(9Z)) => 1-MLCL(0:0/16:0/16:0/16:0); catalyst: lipase Cldp1 (CENPK1137D_3078)
12. 1-MLCL(0:0/16:0/16:0/16:0) => 2-MLCL(16:0/16:0/16:0/0:0)
13. 2-MLCL(16:0/16:0/16:0/0:0) => 2-MLCL(16:0/16:0/16:0/0:0) (the change is not specified)
14. 2-MLCL(16:0/16:0/16:0/0:0) => CL(15:0/15:1(11Z)/15:1(9Z)/23:1(9Z)); catalyst: transacylase Taz1p (CENPK1137D_1833)